One subsystem of AGORA2 Escherichia coli KTE181, a genome-scale metabolic model of Escherichia coli KTE181, version 2.01: 22 reactions and 18 genes.

1. adenosylcobinamide amidohydrolase, EC 3.5.1.90
   adenosyl-cobyric acid + 1-Aminopropan-2-ol <=> Adenosyl cobinamide + Water  (cytosol)
   Genes: WP_001307158.1
   MetaNetX MNXR81558

2. Adenosyl cobinamide kinase, EC 2.7.1.156
   Adenosyl cobinamide + ATP => Adenosyl cobinamide phosphate + ADP + proton  (cytosol)
   Genes: A139_RS15795 or (A139_RS02720 or WP_000951845.1)
   MetaNetX MNXR81559

3. Adenosyl cobinamide phosphate guanyltransferase, EC 2.7.1.156
   Adenosyl cobinamide phosphate + GTP + proton => Adenosine-GDP-cobinamide + Diphosphate  (cytosol)
   Genes: 1181727.3.1936_35.peg
   MetaNetX MNXR356

4. Adenosylcobalamin 5-phosphate synthase, EC 3.1.3.73
   Adenosine-GDP-cobinamide + N1-(alpha-D-ribosyl)-5,6-dimethylbenzimidazole => Adenosylcobalamin + GMP + proton  (cytosol)
   Genes: 1181727.3.1935_37.peg
   MetaNetX MNXR81563

5. cob(I)alamin adenosyltransferase, EC 2.5.1.17
   ATP + Cob(I)alamin + proton <=> Adenosylcobalamin + triphosphate(5-)  (cytosol)
   MetaNetX MNXR81874

6. Cobinamide adenyltransferase, EC 2.5.1.17
   ATP + Cobinamide + proton <=> Adenosyl cobinamide + triphosphate(5-)  (cytosol)
   Genes: A139_RS20080 or A139_RS23485
   MetaNetX MNXR81868

7. Adenosyl cobinamide kinase (GTP), EC 2.7.1.156
   Adenosyl cobinamide + GTP => Adenosyl cobinamide phosphate + GDP + proton  (cytosol)
   Genes: A139_RS15795 or (A139_RS02720 or WP_000951845.1)
   MetaNetX MNXR85460

8. adenosylcobinamide-phosphate synthase, EC 6.3.1.10
   adenosyl-cobyric acid + 1-Aminopropan-2-ol + ATP => Adenosyl cobinamide + ADP + proton + hydrogenphosphate  (cytosol)
   Genes: 1181727.3.748.peg
   MetaNetX MNXR81553

9. adenosylcobinamide-phosphate synthase, EC 6.3.1.10
   adenosyl-cobyric acid + D-1-Aminopropan-2-ol O-phosphate + ATP => Adenosyl cobinamide phosphate + ADP + proton + hydrogenphosphate  (cytosol)
   Genes: 1181727.3.748.peg
   MetaNetX MNXR469

10. NADH cobIIalamin oxidoreductase, EC 1.16.1.4
   2 Cob(I)alamin + proton + Nicotinamide adenine dinucleotide <=> 2 Cob(II)alamin + Nicotinamide adenine dinucleotide - reduced  (cytosol)
   Genes: A139_RS15700
   MetaNetX MNXR84736

11. precorrin-4 C11-methyltransferase, EC 2.1.1.133
   S-Adenosyl-L-methionine + cobalt-precorrin 4 => S-Adenosyl-L-homocysteine + cobalt-precorrin 5 + proton  (cytosol)
   MetaNetX MNXR68568

12. S adenosyl L methionine precorrin 1 C methyltransferase
   S-Adenosyl-L-methionine + Precorrin 1 <=> S-Adenosyl-L-homocysteine + dihydrosirohydrochlorin  (cytosol)
   Genes: A139_RS08585
   MetaNetX MNXR6043

13. S adenosyl L methionine uroporphyrinogen III C methyltransferase
   S-Adenosyl-L-methionine + Uroporphyrinogen III <=> S-Adenosyl-L-homocysteine + proton + Precorrin 1  (cytosol)
   Genes: A139_RS08585
   MetaNetX MNXR5475

14. sirohydrochlorin dehydrogenase (NAD), EC 1.3.1.76, 2.1.1.107
   dihydrosirohydrochlorin + Nicotinamide adenine dinucleotide => proton + Nicotinamide adenine dinucleotide - reduced + sirohydrochlorin  (cytosol)
   Genes: 1181727.3.3461_1_2.peg or 1181727.3.3461_1_2.peg
   MetaNetX MNXR69898

15. sirohydrochlorin ferrochelatase, EC 2.1.1.107, 1.3.1.76, 4.99.1.4
   Fe2+ + sirohydrochlorin => 3 proton + Siroheme  (cytosol)
   Genes: A139_RS08585
   MetaNetX MNXR69900

16. precorrin-5 C1-methyltransferase, EC 2.1.1.-
   S-Adenosyl-L-methionine + cobalt-precorrin 5 + Water => Acetaldehyde + S-Adenosyl-L-homocysteine + cobalt-precorrin 6 + proton  (cytosol)
   MetaNetX MNXR68569

17. Oxygen Independent coproporphyrinogen-III oxidase, EC 1.3.99.22
   2 S-Adenosyl-L-methionine + Coproporphyrinogen III => 2 Carbon dioxide + 2 5-Deoxyadenosine + 2 L-methionine + Protoporphyrinogen IX  (cytosol)
   Genes: A139_RS05885
   MetaNetX MNXR1273

18. protoporphyrinogen oxidase (anaerobic), EC 1.3.3.4
   3 Fumarate + Protoporphyrinogen IX => Protoporphyrin + 3 Succinate  (cytosol)
   Genes: A139_RS05945
   MetaNetX MNXR69778

19. cob(II)yrinic acid a,c-diamide reductase, EC 1.16.8.1
   2 Cob(II)yrinate a,c diamide + Nicotinamide adenine dinucleotide - reduced => 2 Cob(I)yrinate a,c diamide + proton + Nicotinamide adenine dinucleotide  (cytosol)
   MetaNetX MNXR71302

20. cob(I)yrinic acid a,c-diamide adenosyltransferase, EC 2.5.1.17
   ATP + Cob(I)yrinate a,c diamide + proton => Adenosyl cobyrinate diamide + triphosphate(5-)  (cytosol)
   Genes: 1181727.3.1032_29.peg or 1181727.3.1954_30.peg or 1181727.3.311_31.peg
   MetaNetX MNXR82082

21. L threonine kinase, EC 2.7.1.177
   ATP + L-threonine => ADP + proton + L-Threonine O-3-phosphate  (cytosol)
   MetaNetX MNXR27465

22. alpha-ribazole 5-phosphate phosphatase, EC 3.1.3.-
   N1-(5-Phospho-alpha-D-ribosyl)-5,6-dimethylbenzimidazole + Water => hydrogenphosphate + N1-(alpha-D-ribosyl)-5,6-dimethylbenzimidazole  (cytosol)
   Genes: A139_RS23880
   MetaNetX MNXR4671

Subsystem: Vitamin B12 metabolism